A KEGG organism pathway
Organism: Vibrio anguillarum M3 (Prokaryotes > Bacteria > other Gammaproteobacteria > Vibrio)
The steps and any description are KEGG's general ones. This genome's genes are matched to them by orthology.
Only part of this genome's gene assignments is listed here.

[Reactions]
  L-Tyrosine <=> 3-(4-Hydroxyphenyl)pyruvate. L-Tyrosine + 2-Oxoglutarate <=> 3-(4-Hydroxyphenyl)pyruvate + L-Glutamate (R00734, EC 2.6.1.1, 2.6.1.57, 2.6.1.9). Catalysed by aspartate aminotransferase: N175_15095; histidinol-phosphate aminotransferase: N175_09525; aromatic-amino-acid transaminase: N175_07730.
  Prephenate => 3-(4-Hydroxyphenyl)pyruvate. Prephenate + NAD+ <=> 3-(4-Hydroxyphenyl)pyruvate + CO2 + NADH + H+ (R01728, EC 1.3.1.12). Catalysed by chorismate mutase / prephenate dehydrogenase: tyrA (N175_11980).

Name of this pathway: Novobiocin biosynthesis - Vibrio anguillarum M3
KEGG pathway lag00401
Class: Metabolism > Biosynthesis of other secondary metabolites
